One subsystem of Path2Models BMID000000140235, a genome-scale metabolic model of Bdellovibrio bacteriovorus (strain ATCC 15356 / DSM 50701 / NCIB 9529 / HD100): 8 reactions and 4 genes.
The model assigns no subsystems; reactions are grouped by the KEGG pathway of their KEGG reaction, so a group may be only a fragment of its pathway. Arrows are two-way because the pipeline did not curate directions.

reaction | equation | compartment | EC | gene rule | PMID
L-Valine:pyruvate aminotransferase | 3-methyl-2-oxobutanoate + L-alanine zwitterion <=> L-valine zwitterion + pyruvate | intracellular | 2.6.1.66 | BD_RS05195 or BD_RS07915 or BD_RS09250 | -
L-Valine:2-oxoglutarate aminotransferase | 3-methyl-2-oxobutanoate + L-glutamate <=> L-valine zwitterion + 2-oxoglutarate | intracellular | 2.6.1.42, 2.6.1.6 | BD_RS05195 or BD_RS07915 or BD_RS09250 | -
L-Isoleucine:2-oxoglutarate aminotransferase | 2-oxoglutarate + L-isoleucine zwitterion <=> (S)-3-methyl-2-oxovalerate + L-glutamate | intracellular | 2.6.1.42, 2.6.1.67 | BD_RS05195 or BD_RS07915 or BD_RS09250 | -
L-Isoleucine:NAD+ oxidoreductase(deaminating) | H2O + L-isoleucine zwitterion + NAD(+) <=> H(+) + NADH(2-) + NH4(+) + (S)-3-methyl-2-oxovalerate | intracellular | 1.4.1.9 | BD_RS09250 or BD_RS05195 or BD_RS07915 | -
L-leucine:NAD+ oxidoreductase (deaminating) | H(+) + NADH(2-) + NH4(+) + 4-methyl-2-oxopentanoate <=> L-leucine zwitterion + H2O + NAD(+) | intracellular | 1.4.1.9 | BD_RS09250 or BD_RS05195 or BD_RS07915 | -
L-Leucine:2-oxoglutarate aminotransferase | 4-methyl-2-oxopentanoate + L-glutamate <=> L-leucine zwitterion + 2-oxoglutarate | intracellular | 2.6.1.42, 2.6.1.6, 2.6.1.67 | BD_RS05195 or BD_RS07915 or BD_RS09250 | -
L-Valine:NAD+ oxidoreductase(deaminating) | H(+) + NADH(2-) + NH4(+) + 3-methyl-2-oxobutanoate <=> L-valine zwitterion + H2O + NAD(+) | intracellular | 1.4.1.23, 1.4.1.9 | BD_RS09250 or BD_RS05195 or BD_RS07915 | -
L-threonine ammonia-lyase (2-oxobutanoate-forming) | NH4(+) + 2-oxobutanoate <=> L-threonine zwitterion | intracellular | 4.3.1.19 | ilvA | -

Subsystem: Valine, leucine and isoleucine biosynthesis